Methionine Metabolism in Homo sapiens
Subsystem of HBEC_with_HMPV_VBOF (MSBIDynamics/HMPV-Host-VBOF), a genome-scale metabolic model of Homo sapiens. It holds 5 reactions and 8 genes.
The model file names no subsystems; reactions are grouped by the subsystem or pathway that their identifiers have in BiGG, VMH, KEGG or MetaCyc, so a group may be only a fragment of its pathway.

reaction | equation | compartment | EC | gene rule | PMID
AHCi: Adenosylhomocysteinase | S-Adenosyl-L-homocysteine + H2O ⇌ Adenosine + L-Homocysteine | cytosol | 3.3.1.1 | AHCYL1 or AHCY or AHCYL1 | -
CYSTS: Cystathionine beta synthase | L-Homocysteine + L-Serine → L-Cystathionine + H2O | cytosol | 4.2.1.22 | CBS | -
CYSTGL: Cystathionine g lyase | L-Cystathionine + H2O → 2-Oxobutanoate + L-Cysteine + Ammonium | cytosol | 4.4.1.1 | CTH or CTH | -
METS: Methionine synthase | 5-Methyltetrahydrofolate + L-Homocysteine → H+ + L-Methionine + 5,6,7,8-Tetrahydrofolate | cytosol | 2.1.1.13 | MTR | -
METAT: Methionine adenosyltransferase | ATP + H2O + L-Methionine → S-Adenosyl-L-methionine + Phosphate + Diphosphate | cytosol | 2.5.1.6 | (MAT2B and MAT2A) or MAT1A or (MAT2A and MAT2B) | -

Genes: AHCYL1, AHCY, CTH, CBS, MAT2B, MAT2A, MAT1A, MTR